A KEGG organism pathway
Organism: Apteryx mantelli mantelli (North Island brown kiwi) (Eukaryotes > Animals > Birds > Palaeognathae) (part 11 of 11)
Derived from the reference map by orthology, which does not show that the pathway is active here.

[Further reactions]
  O-1-Alk-1-enyl-2-acyl-sn-glycero-3-phosphoethanolamine <=> 1-Alkyl-2-acylglycerophosphoethanolamine. 1-Alkyl-2-acylglycerophosphoethanolamine + 2 Ferrocytochrome b5 + Oxygen + 2 H+ <=> O-1-Alk-1-enyl-2-acyl-sn-glycero-3-phosphoethanolamine + 2 Ferricytochrome b5 + 2 H2O (R04571, EC 1.14.19.77). Catalysed by plasmanylethanolamine desaturase: 106486457.
  O-1-Alk-1-enyl-2-acyl-sn-glycero-3-phosphoethanolamine <=> 1-Alkenyl-2-acylglycerol. O-1-Alk-1-enyl-2-acyl-sn-glycero-3-phosphoethanolamine + CMP <=> 1-Alkenyl-2-acylglycerol + CDP-ethanolamine (R07384, EC 2.7.8.1). Catalysed by ethanolaminephosphotransferase: SELENOI, 106494473; choline/ethanolamine phosphotransferase: CEPT1.
  O-1-Alk-1-enyl-2-acyl-sn-glycero-3-phosphoethanolamine <=> 2-Acyl-1-(1-alkenyl)-sn-glycero-3-phosphate. O-1-Alk-1-enyl-2-acyl-sn-glycero-3-phosphoethanolamine + H2O <=> 2-Acyl-1-(1-alkenyl)-sn-glycero-3-phosphate + Ethanolamine (R07385, EC 3.1.4.4). Catalysed by phospholipase D1/2: 106486569; phospholipase D3/4: PLD4, PLD3.
  Phosphatidylinositol-3,4,5-trisphosphate <=> 1-Phosphatidyl-D-myo-inositol 4,5-bisphosphate. Phosphatidylinositol-3,4,5-trisphosphate + H2O <=> 1-Phosphatidyl-D-myo-inositol 4,5-bisphosphate + Orthophosphate (R04513, EC 3.1.3.67). Catalysed by phosphatidylinositol-3,4,5-trisphosphate 3-phosphatase and dual-specificity protein phosphatase PTEN: PTEN.
  Phosphatidylinositol-3,4,5-trisphosphate <=> 1-Phosphatidyl-D-myo-inositol 4,5-bisphosphate. ATP + 1-Phosphatidyl-D-myo-inositol 4,5-bisphosphate <=> ADP + Phosphatidylinositol-3,4,5-trisphosphate (R04545, EC 2.7.1.153). Catalysed by phosphatidylinositol-4,5-bisphosphate 3-kinase catalytic subunit alpha/beta/delta: PIK3CA (106482245), PIK3CB (106496183), PIK3CD (106499152); phosphatidylinositol-4,5-bisphosphate 3-kinase catalytic subunit gamma: PIK3CG (106487739).
  D-Galactosyl-N-acetyl-D-galactosaminyl-(N-acetylneuraminyl)-D-galactosyl-D-glucosylceramide <=> N-Acetyl-D-galactosaminyl-(N-acetylneuraminyl)-D-galactosyl-D-glucosylceramide. D-Galactosyl-N-acetyl-D-galactosaminyl-(N-acetylneuraminyl)-D-galactosyl-D-glucosylceramide + H2O <=> N-Acetyl-D-galactosaminyl-(N-acetylneuraminyl)-D-galactosyl-D-glucosylceramide + D-Galactose (R04633, EC 3.2.1.23). Catalysed by beta-galactosidase: GLB1.
  N-Acetyl-D-galactosaminyl-(N-acetylneuraminyl)-D-galactosyl-D-glucosylceramide <=> GM3. N-Acetyl-D-galactosaminyl-(N-acetylneuraminyl)-D-galactosyl-D-glucosylceramide + H2O <=> GM3 + N-Acetyl-D-galactosamine (R04586, EC 3.2.1.52). Catalysed by hexosaminidase: HEXA, 106496006.
  GM3 <=> Lactosylceramide. Lactosylceramide + N-Acetylneuraminate <=> GM3 + H2O (R03491, EC 3.2.1.18). Catalysed by sialidase-2/3/4: NEU2, NEU4.
  17alpha,21-Dihydroxy-5beta-pregnane-3,11,20-trione <=> Cortisone. 17alpha,21-Dihydroxy-5beta-pregnane-3,11,20-trione + NADP+ <=> Cortisone + NADPH + H+ (R02893, EC 1.3.1.3). Catalysed by 3-oxo-5-beta-steroid 4-dehydrogenase: AKR1D1.
  Dihydrocortisol <=> Cortisol. Dihydrocortisol + NADP+ <=> Cortisol + NADPH + H+ (R02841, EC 1.3.1.3). Catalysed by 3-oxo-5-beta-steroid 4-dehydrogenase: AKR1D1.
  21-Deoxycortisol <=> 11beta-Hydroxyprogesterone. 21-Deoxycortisol + [Oxidized NADPH---hemoprotein reductase] + H2O <=> 11beta-Hydroxyprogesterone + [Reduced NADPH---hemoprotein reductase] + Oxygen (R04852, EC 1.14.14.19). Catalysed by steroid 17alpha-monooxygenase / 17alpha-hydroxyprogesterone deacetylase: 106494668.
  5-Hydroxyindoleacetaldehyde <=> 5-Hydroxyindoleacetate. 5-Hydroxyindoleacetaldehyde + NAD+ + H2O <=> 5-Hydroxyindoleacetate + H+ + NADH (R04903, EC 1.2.1.3). Catalysed by aldehyde dehydrogenase (NAD+): ALDH2, 106496029, 106496042; aldehyde dehydrogenase family 9 member A1: ALDH9A1.
  5-Hydroxyindoleacetaldehyde <=> 5-Hydroxyindoleacetate. 5-Hydroxyindoleacetaldehyde + Oxygen + H2O <=> 5-Hydroxyindoleacetate + Hydrogen peroxide (R04904, EC 1.2.3.1). Catalysed by aldehyde oxidase: 106492369, 106492373.
  5-Hydroxykynurenamine <=> 4,6-Dihydroxyquinoline. 5-Hydroxykynurenamine + H2O + Oxygen <=> 4,6-Dihydroxyquinoline + Ammonia + Hydrogen peroxide + H2O (R04908, EC 1.4.3.4). Catalysed by monoamine oxidase: MAOB, 106483689.
  5-Hydroxykynurenamine <=> 5-Hydroxykynurenine. 5-Hydroxykynurenamine + CO2 <=> 5-Hydroxykynurenine (R04909, EC 4.1.1.28). Catalysed by aromatic-L-amino-acid/L-tryptophan decarboxylase: DDC.
  Se-Methyl-L-selenocysteine <=> Methaneselenol. Se-Methyl-L-selenocysteine + H2O <=> Pyruvate + Ammonia + Methaneselenol (R09366, EC 4.4.1.1, 4.4.1.13). Catalysed by kynurenine---oxoglutarate transaminase / cysteine-S-conjugate beta-lyase / glutamine---phenylpyruvate transaminase: KYAT1, KYAT3; cystathionine gamma-lyase: CTH.
  L-Selenocystathionine <=> Selenohomocysteine. L-Selenocystathionine + H2O <=> Selenohomocysteine + Ammonia + Pyruvate (R04941, EC 4.4.1.13). Catalysed by kynurenine---oxoglutarate transaminase / cysteine-S-conjugate beta-lyase / glutamine---phenylpyruvate transaminase: KYAT1, KYAT3.
  Selenohomocysteine <=> L-Selenomethionine. Selenohomocysteine + 5-Methyltetrahydropteroyltri-L-glutamate <=> L-Selenomethionine + Tetrahydropteroyltri-L-glutamate (R09365, EC 2.1.1.13). Catalysed by 5-methyltetrahydrofolate--homocysteine methyltransferase: MTR.
  L-Selenomethionine <=> Methaneselenol. L-Selenomethionine + H2O <=> Methaneselenol + Ammonia + 2-Oxobutanoate (R04770, EC 4.4.1.1). Catalysed by cystathionine gamma-lyase: CTH.
  L-Selenomethionine <=> Selenomethionyl-tRNA(Met). ATP + L-Selenomethionine + tRNA(Met) <=> AMP + Diphosphate + Selenomethionyl-tRNA(Met) (R04773, EC 6.1.1.10). Catalysed by methionyl-tRNA synthetase: MARS2 (106484099), MARS (106499411).
  D-Urobilinogen <=> Bilirubin beta-diglucuronide. Bilirubin beta-diglucuronide + 2 H2O + 3 Reduced acceptor <=> D-Urobilinogen + 2 D-Glucuronate + 3 Acceptor (R04979, EC 3.2.1.31). Catalysed by beta-glucuronidase: GUSB.
  GA1 <=> GA2. GA1 + H2O <=> GA2 + D-Galactose (R05112, EC 3.2.1.23). Catalysed by beta-galactosidase: GLB1.
  GA2 <=> Lactosylceramide. GA2 + H2O <=> Lactosylceramide + N-Acetyl-D-galactosamine (R03492, EC 3.2.1.52). Catalysed by hexosaminidase: HEXA, 106496006.
  trans-3-Chloroacrylic acid <=> trans-3-Chloroallyl aldehyde. trans-3-Chloroallyl aldehyde + H2O <=> trans-3-Chloroacrylic acid + 2 H+ (R05237, EC 1.2.1.3). Catalysed by aldehyde dehydrogenase (NAD+): ALDH2, 106496029, 106496042.
  trans-3-Chloroallyl aldehyde <=> trans-3-Chloro-2-propene-1-ol. trans-3-Chloro-2-propene-1-ol + NAD+ <=> trans-3-Chloroallyl aldehyde + NADH + H+ (R05233, EC 1.1.1.1). Catalysed by S-(hydroxymethyl)glutathione dehydrogenase / alcohol dehydrogenase: 106491822.
  cis-3-Chloroacrylic acid <=> cis-3-Chloroallyl aldehyde. cis-3-Chloroallyl aldehyde + H2O <=> cis-3-Chloroacrylic acid + 2 H+ (R05238, EC 1.2.1.3). Catalysed by aldehyde dehydrogenase (NAD+): ALDH2, 106496029, 106496042.
  cis-3-Chloroallyl aldehyde <=> cis-3-Chloro-2-propene-1-ol. cis-3-Chloro-2-propene-1-ol + NAD+ <=> cis-3-Chloroallyl aldehyde + NADH + H+ (R05234, EC 1.1.1.1). Catalysed by S-(hydroxymethyl)glutathione dehydrogenase / alcohol dehydrogenase: 106491822.
  Chloroacetic acid <=> Chloroacetaldehyde. Chloroacetaldehyde + NAD+ + H2O <=> Chloroacetic acid + NADH + H+ (R05286, EC 1.2.1.3). Catalysed by aldehyde dehydrogenase (NAD+): ALDH2, 106496029, 106496042.
  cis-2-Chloro-4-carboxymethylenebut-2-en-1,4-olide <=> 2-Chloromaleylacetate. cis-2-Chloro-4-carboxymethylenebut-2-en-1,4-olide + H2O <=> 2-Chloromaleylacetate (R05511, EC 3.1.1.45). Catalysed by carboxymethylenebutenolidase: CMBL, 106492523.
  Reduced riboflavin <=> Riboflavin. Reduced riboflavin + NADP+ <=> Riboflavin + NADPH + H+ (R05707, EC 1.5.1.30). Catalysed by biliverdin reductase / flavin reductase: BLVRB.
  1-Phosphatidyl-1D-myo-inositol 3,5-bisphosphate <=> 1-Phosphatidyl-1D-myo-inositol 3-phosphate. ATP + 1-Phosphatidyl-1D-myo-inositol 3-phosphate <=> ADP + 1-Phosphatidyl-1D-myo-inositol 3,5-bisphosphate (R05802, EC 2.7.1.150). Catalysed by 1-phosphatidylinositol-3-phosphate 5-kinase: PIKFYVE (106492453).
  Sialyl-Tn antigen <=> Tn antigen. CMP-N-acetylneuraminate + Tn antigen <=> CMP + Sialyl-Tn antigen (R05911, EC 2.4.3.3). Catalysed by alpha-N-acetylgalactosaminide alpha-2,6-sialyltransferase (sialyltransferase 7A): ST6GALNAC1.
  GT1aalpha <=> GD1a. CMP-N-acetylneuraminate + GD1a <=> CMP + GT1aalpha (R05945). Catalysed by N-acetylgalactosaminide alpha-2,6-sialyltransferase (sialyltransferase 7F): ST6GALNAC6 (106495508).
  GQ1balpha <=> GT1b. CMP-N-acetylneuraminate + GT1b <=> CMP + GQ1balpha (R05951). Catalysed by N-acetylgalactosaminide alpha-2,6-sialyltransferase (sialyltransferase 7F): ST6GALNAC6.
  GD1a <=> GM1b. CMP-N-acetylneuraminate + GM1b <=> CMP + GD1a (R05959, EC 2.4.3.7). Catalysed by N-acetylgalactosaminide alpha-2,6-sialyltransferase (sialyltransferase 7C): ST6GALNAC3; N-acetylgalactosaminide alpha-2,6-sialyltransferase (sialyltransferase 7D): ST6GALNAC4; N-acetylgalactosaminide alpha-2,6-sialyltransferase (sialyltransferase 7E): ST6GALNAC5 (106499452); N-acetylgalactosaminide alpha-2,6-sialyltransferase (sialyltransferase 7F): ST6GALNAC6.
  Forssman antigen <=> Globoside. UDP-N-acetyl-D-galactosamine + Globoside <=> UDP + Forssman antigen (R05965, EC 2.4.1.88). Catalysed by globoside alpha-N-acetylgalactosaminyltransferase: GBGT1.
  Forssman antigen <=> Globoside. H2O + Forssman antigen <=> N-Acetyl-D-galactosamine + Globoside (R05966, EC 3.2.1.49). Catalysed by alpha-N-acetylgalactosaminidase: NAGA (106488675).
  Sialyl-3-paragloboside <=> IV3NeuAc,III3Fuc-nLc4Cer. GDP-L-fucose + Sialyl-3-paragloboside <=> GDP + IV3NeuAc,III3Fuc-nLc4Cer (R06075, EC 2.4.1.65, 2.4.1.-). Catalysed by galactoside 3(4)-fucosyltransferase 3: 106492204; galactoside alpha-1,3-fucosyltransferase 4: FUT4; galactoside alpha-1,3-fucosyltransferase 7: FUT7 (106494249).
  Fuc-Lc4Cer <=> Lc4Cer. GDP-L-fucose + Lc4Cer <=> GDP + Fuc-Lc4Cer (R06155, EC 2.4.1.65). Catalysed by galactoside 3(4)-fucosyltransferase 3: 106492204.
  Type IA glycolipid <=> ALeb glycolipid. GDP-L-fucose + Type IA glycolipid <=> GDP + ALeb glycolipid (R06162, EC 2.4.1.65). Catalysed by galactoside 3(4)-fucosyltransferase 3: 106492204.
  Type IA glycolipid <=> IV2Fuc-Lc4Cer. UDP-N-acetyl-D-galactosamine + IV2Fuc-Lc4Cer <=> UDP + Type IA glycolipid (R06167, EC 2.4.1.40). Catalysed by histo-blood group ABO system transferase: 106488041.
  L-Allothreonine <=> Glycine. L-Allothreonine <=> Glycine + Acetaldehyde (R06171, EC 4.1.2.48). Catalysed by threonine aldolase: 106487110, 106487120.
  Type II A antigen <=> IV2Fuc-nLc4Cer. UDP-N-acetyl-D-galactosamine + IV2Fuc-nLc4Cer <=> UDP + Type II A antigen (R06187, EC 2.4.1.40). Catalysed by histo-blood group ABO system transferase: 106488041.
  Type IIIH glycolipid <=> Type IIIA glycolipid. UDP-N-acetyl-D-galactosamine + Type IIIH glycolipid <=> UDP + Type IIIA glycolipid (R06197, EC 2.4.1.40). Catalysed by histo-blood group ABO system transferase: 106488041.
  11H-14,15-EETA <=> 15(S)-HPETE. 15(S)-HPETE <=> 11H-14,15-EETA (R07043, EC 1.14.14.1). Catalysed by cytochrome P450 family 2 subfamily C: 106498947, 106499405.
  15(S)-HPETE <=> (15S)-15-Hydroxy-5,8,11-cis-13-trans-eicosatetraenoate. 2 Glutathione + 15(S)-HPETE <=> Glutathione disulfide + (15S)-15-Hydroxy-5,8,11-cis-13-trans-eicosatetraenoate + H2O (R07035, EC 1.11.1.12). Catalysed by phospholipid-hydroperoxide glutathione peroxidase: GPX4.
  15(S)-HPETE <=> 15H-11,12-EETA (R07042, EC 1.14.14.1). Catalysed by cytochrome P450 family 2 subfamily C: 106498947, 106499405.
  9(10)-EpOME <=> Linoleate. Linoleate + Oxygen + NADPH + H+ <=> 9(10)-EpOME + NADP+ + H2O (R07055, EC 1.14.14.1). Catalysed by cytochrome P450 family 2 subfamily C: 106498947, 106499405; cytochrome P450 family 3 subfamily A: 106495217, 106495220.
  12(13)-EpOME <=> Linoleate. Linoleate + Oxygen + NADPH + H+ <=> 12(13)-EpOME + NADP+ + H2O (R07056, EC 1.14.14.1). Catalysed by cytochrome P450 family 2 subfamily C: 106498947, 106499405; cytochrome P450 family 3 subfamily A: 106495217, 106495220.
  1-(1-Alkenyl)-sn-glycero-3-phosphoethanolamine <=> O-1-Alk-1-enyl-2-acyl-sn-glycero-3-phosphoethanolamine. O-1-Alk-1-enyl-2-acyl-sn-glycero-3-phosphoethanolamine + H2O <=> 1-(1-Alkenyl)-sn-glycero-3-phosphoethanolamine + Carboxylate (R07379, EC 3.1.1.4). Catalysed by secretory phospholipase A2: PLA2G10, PLA2G1B, PLA2G3, 106490609, PLA2G12A, 106493419, 106493421, PLA2G12B; phospholipase B1, membrane-associated: PLB1; cytosolic phospholipase A2: PLA2G4A, 106498104, 106498106, 106498151, 106498152, PLA2G4F, 106498170, PLA2G4E, 106498182, 106498213; calcium-independent phospholipase A2: PLA2G6.
  1-(1-Alkenyl)-sn-glycero-3-phosphoethanolamine <=> 1-(1-Alkenyl)-sn-glycerol. 1-(1-Alkenyl)-sn-glycero-3-phosphoethanolamine + H2O <=> 1-(1-Alkenyl)-sn-glycerol + Ethanolamine phosphate (R07380, EC 3.1.4.-). Catalysed by ectonucleotide pyrophosphatase/phosphodiesterase family member 6: ENPP6 (106484048).
  1-(1-Alkenyl)-sn-glycero-3-phosphoethanolamine <=> 1-(1-Alkenyl)-sn-glycero-3-phosphate. 1-(1-Alkenyl)-sn-glycero-3-phosphoethanolamine + H2O <=> 1-(1-Alkenyl)-sn-glycero-3-phosphate + Ethanolamine (R07388, EC 3.1.4.39). Catalysed by ectonucleotide pyrophosphatase/phosphodiesterase family member 2: ENPP2 (106496226); lysophospholipase D: GDPD1 (106500333).
  4-Fluoromuconolactone <=> 2-Maleylacetate. 4-Fluoromuconolactone + H2O <=> 2-Maleylacetate + Hydrofluoric acid (R08121, EC 3.1.1.45). Catalysed by carboxymethylenebutenolidase: CMBL, 106492523.
  9-cis-Retinal <=> 9-cis-Retinoic acid. 9-cis-Retinal + Oxygen + H2O <=> 9-cis-Retinoic acid + Hydrogen peroxide (R08384, EC 1.2.3.1). Catalysed by aldehyde oxidase: 106492369, 106492373.
  9-cis-Retinal <=> 9-cis-Retinoic acid. 9-cis-Retinal + NAD+ + H2O <=> 9-cis-Retinoic acid + NADH + H+ (R08385, EC 1.2.1.36). Catalysed by retinal dehydrogenase: 106490505, ALDH1A3, ALDH1A2.
  9-cis-Retinol <=> 9-cis-Retinal. 9-cis-Retinol + NADP+ <=> 9-cis-Retinal + NADPH + H+ (R08383, EC 1.1.1.-). Catalysed by retinol dehydrogenase 12: RDH12.
  Allopregnanolone <=> 5alpha-Pregnane-3alpha,17alpha-diol-20-one. Allopregnanolone + [Reduced NADPH---hemoprotein reductase] + Oxygen <=> 5alpha-Pregnane-3alpha,17alpha-diol-20-one + [Oxidized NADPH---hemoprotein reductase] + H2O (R13213, EC 1.14.14.19). Catalysed by steroid 17alpha-monooxygenase / 17alpha-hydroxyprogesterone deacetylase: 106494668.
  N-Acetyl-D-galactosamine <=> N-Acetyl-alpha-D-galactosamine 1-phosphate. N-Acetyl-D-galactosamine + ATP <=> N-Acetyl-alpha-D-galactosamine 1-phosphate + ADP (R08967, EC 2.7.1.157). Catalysed by N-acetylgalactosamine kinase: GALK2 (106496574).
  Links Long-chain acyl-CoA and CoA. Long-chain acyl-CoA + H2O <=> Long-chain fatty acid + CoA (R09450, EC 3.1.2.2). Catalysed by acyl-coenzyme A thioesterase 1/2/4: 106498097, 106498216, 106498362; acyl-coenzyme A thioesterase THEM4: THEM4 (106492217); acyl-coenzyme A thioesterase 7: ACOT7.
  FADH2 <=> FAD. FAD + NADPH + H+ <=> FADH2 + NADP+ (R09520, EC 1.5.1.30). Catalysed by biliverdin reductase / flavin reductase: BLVRB.
  Phosphatidylinositol-3,4,5-trisphosphate <=> 1-Phosphatidyl-1D-myo-inositol 3,4-bisphosphate. Phosphatidylinositol-3,4,5-trisphosphate + H2O <=> 1-Phosphatidyl-1D-myo-inositol 3,4-bisphosphate + Orthophosphate (R09827, EC 3.1.3.36, 3.1.3.86). Catalysed by inositol polyphosphate 5-phosphatase INPP5B/F: OCRL, INPP5B; phosphatidylinositol-3,4,5-trisphosphate 5-phosphatase 1: INPP5D (106484450); phosphatidylinositol-3,4,5-trisphosphate 5-phosphatase 2: INPPL1 (106486171); inositol polyphosphate 5-phosphatase INPP5E: INPP5E; synaptojanin: SYNJ1, SYNJ2.
  Leukotriene C4 <=> Leukotriene D4. Leukotriene C4 + H2O <=> Leukotriene D4 + L-Glutamate (R09875, EC 3.4.19.14). Catalysed by gamma-glutamyltranspeptidase / glutathione hydrolase / leukotriene-C4 hydrolase: GGT1, GGT5.
  2,3-Epoxymenaquinone <=> Menaquinol. 2,3-Epoxymenaquinone + Gla protein + H2O <=> Menaquinol + Gla protein precursor + CO2 + Oxygen (R09991, EC 4.1.1.90). Catalysed by vitamin K-dependent gamma-carboxylase: GGCX.
  2,3-Epoxymenaquinone <=> Menaquinone. 2,3-Epoxymenaquinone + Dithiothreitol <=> Menaquinone + Oxidized dithiothreitol + H2O (R09992, EC 1.17.4.4). Catalysed by vitamin-K-epoxide reductase (warfarin-sensitive): VKORC1L1.
  Linamarin <=> Acetone cyanohydrin. Linamarin + H2O <=> Acetone cyanohydrin + beta-D-Glucose (R10040, EC 3.2.1.21). Catalysed by beta-glucosidase: 106498639.
  N-Acetylaspartylglutamylglutamate <=> N-Acetylaspartylglutamate. N-Acetylaspartylglutamylglutamate + H2O <=> N-Acetylaspartylglutamate + L-Glutamate (R10688, EC 3.4.17.21). Catalysed by glutamate carboxypeptidase II (folate hydrolase 1): 106495541.
  N-Acetylaspartylglutamate <=> N-Acetyl-L-aspartate. ATP + N-Acetyl-L-aspartate + L-Glutamate <=> ADP + Orthophosphate + N-Acetylaspartylglutamate (R10678, EC 6.3.2.41). Catalysed by beta-citrylglutamate/N-acetylaspartylglutamate synthase: RIMKLB.
  N-Acetylaspartylglutamate <=> N-Acetyl-L-aspartate. N-Acetylaspartylglutamate + H2O <=> N-Acetyl-L-aspartate + L-Glutamate (R10687, EC 3.4.17.21). Catalysed by glutamate carboxypeptidase II (folate hydrolase 1): 106495541.
  Very-long-chain (3R)-3-hydroxyacyl-CoA <=> Very-long-chain 3-oxoacyl-CoA. Very-long-chain (3R)-3-hydroxyacyl-CoA + NADP+ <=> Very-long-chain 3-oxoacyl-CoA + NADPH + H+ (R10826, EC 1.1.1.330). Catalysed by 17beta-estradiol 17-dehydrogenase / very-long-chain 3-oxoacyl-CoA reductase: HSD17B12.
  Very-long-chain (3R)-3-hydroxyacyl-CoA <=> Very-long-chain trans-2,3-dehydroacyl-CoA. Very-long-chain (3R)-3-hydroxyacyl-CoA <=> Very-long-chain trans-2,3-dehydroacyl-CoA + H2O (R10827, EC 4.2.1.134). Catalysed by very-long-chain (3R)-3-hydroxyacyl-CoA dehydratase: HACD4 (106484416), HACD3 (106487656), HACD1 (106489953), HACD2 (106499043).
  1-Phosphatidyl-1D-myo-inositol 3,5-bisphosphate <=> 1-Phosphatidyl-1D-myo-inositol 5-phosphate. 1-Phosphatidyl-1D-myo-inositol 3,5-bisphosphate + H2O <=> 1-Phosphatidyl-1D-myo-inositol 5-phosphate + Orthophosphate (R10928, EC 3.1.3.95). Catalysed by myotubularin: MTM1; myotubularin-related protein 1/2: MTMR1 (106487566), MTMR2 (106495539); myotubularin-related protein 3/4: MTMR4 (106484674), MTMR3 (106494532); myotubularin-related protein 6/7/8: MTMR8 (106489827), MTMR7 (106490077), MTMR6 (106500434); myotubularin-related protein 14: MTMR14 (106498998).
  1-Phosphatidyl-1D-myo-inositol 5-phosphate <=> 1-Phosphatidyl-D-myo-inositol 4,5-bisphosphate. ATP + 1-Phosphatidyl-1D-myo-inositol 5-phosphate <=> ADP + 1-Phosphatidyl-D-myo-inositol 4,5-bisphosphate (R05803, EC 2.7.1.149). Catalysed by 1-phosphatidylinositol-5-phosphate 4-kinase: PIP4K2A (106490011), 106492780, PIP4K2B (106496730).
  (S)-2-Aminobutanoate <=> 2-Oxobutanoate. (S)-2-Aminobutanoate + 2-Oxoglutarate <=> 2-Oxobutanoate + L-Glutamate (R10991, EC 2.6.1.42). Catalysed by branched-chain amino acid aminotransferase: BCAT1.
  (S)-2-Aminobutanoate <=> 2-Oxobutanoate. L-Alanine + 2-Oxobutanoate <=> Pyruvate + (S)-2-Aminobutanoate (R10992, EC 2.6.1.44). Catalysed by alanine-glyoxylate transaminase / (R)-3-amino-2-methylpropionate-pyruvate transaminase: AGXT2.
  (S)-2-Aminobutanoate <=> gamma-L-Glutamyl-L-2-aminobutyrate. ATP + L-Glutamate + (S)-2-Aminobutanoate <=> ADP + Orthophosphate + gamma-L-Glutamyl-L-2-aminobutyrate (R10993, EC 6.3.2.2). Catalysed by glutamate---cysteine ligase catalytic subunit: GCLC; glutamate---cysteine ligase regulatory subunit: GCLM.
  gamma-L-Glutamyl-L-2-aminobutyrate <=> Ophthalmate. ATP + gamma-L-Glutamyl-L-2-aminobutyrate + Glycine <=> ADP + Orthophosphate + Ophthalmate (R10994, EC 6.3.2.3). Catalysed by glutathione synthase: GSS.
  1-Phosphatidyl-1D-myo-inositol 3,5-bisphosphate <=> 1-Phosphatidyl-1D-myo-inositol 3-phosphate. 1-Phosphatidyl-1D-myo-inositol 3,5-bisphosphate + H2O <=> 1-Phosphatidyl-1D-myo-inositol 3-phosphate + Orthophosphate (R12124, EC 3.1.3.-). Catalysed by phosphatidylinositol 3,5-bisphosphate 5-phosphatase: FIG4 (106489621).
  Polyprenol <=> Dolichol. Dolichol + NADP+ <=> Polyprenol + NADPH + H+ (R12299, EC 1.3.1.94). Catalysed by 3-oxo-5-alpha-steroid 4-dehydrogenase 3 / polyprenol reductase: SRD5A3.
  Dolichol <=> Dolichyl phosphate. CTP + Dolichol <=> CDP + Dolichyl phosphate (R01018, EC 2.7.1.108). Catalysed by dolichol kinase: DOLK (106490300).
  Dolichol <=> Dolichal. Dolichol + NADP+ <=> Dolichal + NADPH + H+ (R13403, EC 1.1.1.441). Catalysed by polyprenol dehydrogenase [NAD(P)H]: DHRSX (106490952).
  Dolichal <=> ditrans,polycis-Polyprenal. Dolichal + NADP+ <=> ditrans,polycis-Polyprenal + NADPH + H+ (R13444, EC 1.3.1.94). Catalysed by 3-oxo-5-alpha-steroid 4-dehydrogenase 3 / polyprenol reductase: SRD5A3.
  C22972 <=> C22966 + Hexadecanoic acid. C22972 + H2O <=> C22966 + Hexadecanoic acid (R12687, EC 3.-.-.-). Catalysed by GPI inositol-deacylase: PGAP1.
  C22966 <=> C22967. C22966 + H2O <=> C22967 + Unsaturated fatty acid (R13395, EC 3.1.1.-). Catalysed by post-GPI attachment to proteins factor 3: PGAP3.
  Daidzin <=> Daidzein. Daidzin + H2O <=> Daidzein + beta-D-Glucose (R13051, EC 3.2.1.21). Catalysed by beta-glucosidase: 106498639.
  Globo-H <=> Globo-A. Globo-H + UDP-N-acetyl-D-galactosamine <=> Globo-A + UDP (R13171, EC 2.4.1.40). Catalysed by histo-blood group ABO system transferase: 106488041.
  Globo-H <=> Globo-B. Globo-H + UDP-D-galactose <=> Globo-B + UDP (R13172, EC 2.4.1.37). Catalysed by histo-blood group ABO system transferase: 106488041.
  Type II A antigen <=> III3,IV2Fuca,IV3GalNAca-nLc4-Cer. Type II A antigen + GDP-L-fucose <=> III3,IV2Fuca,IV3GalNAca-nLc4-Cer + GDP (R13173, EC 2.4.1.65). Catalysed by galactoside 3(4)-fucosyltransferase 3: 106492204.
  5alpha-Pregnane-3,20-dione <=> 5alpha-Pregnan-17alpha-ol-3,20-dione. 5alpha-Pregnane-3,20-dione + [Reduced NADPH---hemoprotein reductase] + Oxygen <=> 5alpha-Pregnan-17alpha-ol-3,20-dione + [Oxidized NADPH---hemoprotein reductase] + H2O (R13212, EC 1.14.14.19). Catalysed by steroid 17alpha-monooxygenase / 17alpha-hydroxyprogesterone deacetylase: 106494668.
  (GlcN)1 (Man)3 (EtN)2 (P)2 (protein)1 (Ino-P)1 <=> (GalNAc)1 (GlcN)1 (Man)3 (EtN)2 (P)2 (protein)1 (Ino-P)1. UDP-N-acetyl-D-galactosamine + G13046 <=> UDP + G13350 (R13390). Catalysed by post-GPI attachment to proteins factor 4: TMEM246 (106485135).
  Polyprenol <=> ditrans,polycis-Polyprenal. Polyprenol + NAD+ <=> ditrans,polycis-Polyprenal + NADH + H+ (R13402, EC 1.1.1.441). Catalysed by polyprenol dehydrogenase [NAD(P)H]: DHRSX.
  21-Deoxycortisol <=> 11beta-Hydroxyandrost-4-ene-3,17-dione. 21-Deoxycortisol + [Reduced NADPH---hemoprotein reductase] + Oxygen <=> 11beta-Hydroxyandrost-4-ene-3,17-dione + Acetate + [Oxidized NADPH---hemoprotein reductase] + H2O (R13460, EC 1.14.14.32). Catalysed by steroid 17alpha-monooxygenase / 17alpha-hydroxyprogesterone deacetylase: 106494668.
  Acyl-[acyl-carrier protein] + Malonyl-[acyl-carrier protein] <=> 3-Oxoacyl-[acyl-carrier protein] + CO2 + Acyl-carrier protein (R02768, EC 2.3.1.179). Catalysed by 3-oxoacyl-[acyl-carrier-protein] synthase II: OXSM.

[Other genes on the map]
  106483298: cytochrome b-c1 complex subunit Rieske, mitochondrial [K00411; EC 7.1.1.8]
  106485079: cytochrome b-c1 complex subunit 1, mitochondrial [K00414]
  106491341: cytochrome b-c1 complex subunit 2, mitochondrial [K00415]
  106485220: cytochrome b-c1 complex subunit 6, mitochondrial [K00416]
  106483882: cytochrome b-c1 complex subunit 7 [K00417]
  106486644: cytochrome b-c1 complex subunit 10 [K00420]
  SCD5 (106496649): stearoyl-CoA desaturase 5 [K00507; EC 1.14.19.1]
  SCD (106497795): stearoyl-CoA desaturase [K00507; EC 1.14.19.1]
  B3GAT1 (106490243): beta-1,3-glucuronyltransferase 1 [K00735; EC 2.4.1.135]
  106490700: galactosylgalactosylxylosylprotein 3-beta-glucuronosyltransferase 1-like [K00735; EC 2.4.1.135]
  ST6GAL2 (106494052): ST6 beta-galactoside alpha-2,6-sialyltransferase 2 [K00779; EC 2.4.3.1]
  ATP4B (106493946): ATPase H+/K+ transporting beta subunit [K01543; EC 7.2.2.19]
  ATP12A (106490229): ATPase H+/K+ transporting non-gastric alpha2 subunit [K01544; EC 7.2.2.19]
  106495389: D-glucuronyl C5-epimerase [K01793; EC 5.1.3.17]
  106490967: ATP synthase F(0) complex subunit B1, mitochondrial-like [K02127]
  106486224: ATP synthase F(0) complex subunit C2, mitochondrial-like [K02128]
  ATP5G1 (106490765): ATP synthase, H+ transporting, mitochondrial Fo complex subunit C1 (subunit 9) [K02128]
  ATP5G3 (106499114): ATP synthase, H+ transporting, mitochondrial Fo complex subunit C3 (subunit 9) [K02128]
  106489092: chromosome unknown open reading frame, human C17orf80 [K02130]
  ATP5J2 (106500072): ATP synthase, H+ transporting, mitochondrial Fo complex subunit F2 [K02130]
  ATP5J (106494917): ATP synthase, H+ transporting, mitochondrial Fo complex subunit F6 [K02131]
  ATP5A1 (106489347): ATP synthase, H+ transporting, mitochondrial F1 complex, alpha subunit 1, cardiac muscle [K02132]
  ATP5B (106482134): ATP synthase, H+ transporting, mitochondrial F1 complex, beta polypeptide [K02133; EC 7.1.2.2]
  ATP5D (106493533): ATP synthase, H+ transporting, mitochondrial F1 complex, delta subunit [K02134]
  ATP5E (106492797): ATP synthase, H+ transporting, mitochondrial F1 complex, epsilon subunit [K02135]
  ATP5O (106494912): ATP synthase, H+ transporting, mitochondrial F1 complex, O subunit [K02137]
  ATP5H (106485660): ATP synthase, H+ transporting, mitochondrial Fo complex subunit D [K02138]
  ATP5L (106485172): ATP synthase, H+ transporting, mitochondrial Fo complex subunit G [K02140]
  ATP6V1H (106494469): ATPase H+ transporting V1 subunit H [K02144]
  106493007: V-type proton ATPase catalytic subunit A-like [K02145; EC 7.1.2.2]
  ATP6V1A (106497259): ATPase H+ transporting V1 subunit A [K02145; EC 7.1.2.2]
  ATP6V0D1 (106484535): ATPase H+ transporting V0 subunit d1 [K02146]
  ATP6V0D2 (106496253): ATPase H+ transporting V0 subunit d2 [K02146]
  ATP6V1B1 (106482765): ATPase H+ transporting V1 subunit B1 [K02147]
  ATP6V1B2 (106498830): ATPase H+ transporting V1 subunit B2 [K02147]
  ATP6V1C1 (106494446): ATPase H+ transporting V1 subunit C1 [K02148]
  ATP6V1C2 (106494739): ATPase H+ transporting V1 subunit C2 [K02148]
  ATP6V1D (106482793): ATPase H+ transporting V1 subunit D [K02149]
  ATP6V1E1 (106488704): ATPase H+ transporting V1 subunit E1 [K02150]
  ATP6V1G1 (106493710): ATPase H+ transporting V1 subunit G1 [K02152]
  ATP6V1G3 (106499666): ATPase H+ transporting V1 subunit G3 [K02152]
  ATP6V0E1 (106497520): ATPase H+ transporting V0 subunit e1 [K02153]
  TCIRG1 (106487926): T-cell immune regulator 1, ATPase H+ transporting V0 subunit a3 [K02154]
  ATP6V0A4 (106488372): ATPase H+ transporting V0 subunit a4 [K02154]
  ATP6V0A1 (106491100): ATPase H+ transporting V0 subunit a1 [K02154]
  ATP6V0A2 (106497686): ATPase H+ transporting V0 subunit a2 [K02154]
  ATP6V0C (106482361): ATPase H+ transporting V0 subunit c [K02155]
  106493104: cytochrome c oxidase assembly protein COX11, mitochondrial [K02258]
  106485951: cytochrome c oxidase subunit 4 isoform 1, mitochondrial [K02263]
  106497755: cytochrome c oxidase subunit 5A, mitochondrial [K02264]
  106486262: cytochrome c oxidase subunit 6A2, mitochondrial [K02266]
  106484939: cytochrome c oxidase subunit 6B1-like [K02267]
  106483870: cytochrome c oxidase subunit 6C [K02268]
  106490460: cytochrome c oxidase subunit 7A-related protein, mitochondrial [K02270]
  106492484: cytochrome c oxidase subunit 7A2, mitochondrial [K02270]
  106489312: cytochrome c oxidase subunit 7B, mitochondrial [K02271]
  106493521: cytochrome c oxidase subunit 7C, mitochondrial [K02272]
  GNPDA1 (106487274): glucosamine-6-phosphate deaminase 1 [K02564; EC 3.5.99.6]
  GNPDA2 (106490154): glucosamine-6-phosphate deaminase 2 [K02564; EC 3.5.99.6]
  NDST1 (106493633): N-deacetylase and N-sulfotransferase 1 [K02576; EC 3.5.1.-, 2.8.2.8]
  NDST2 (106498939): N-deacetylase and N-sulfotransferase 2 [K02577; EC 3.5.1.-, 2.8.2.8]
  106492115: bifunctional heparan sulfate N-deacetylase/N-sulfotransferase 3 [K02578; EC 3.5.1.-, 2.8.2.8]
  106492019: bifunctional heparan sulfate N-deacetylase/N-sulfotransferase 4 [K02579; EC 3.5.1.-, 2.8.2.8]
  SLC33A1 (106497076): solute carrier family 33 member 1 [K03372; EC 2.3.1.-]
  ATP6V0B (106484922): ATPase H+ transporting V0 subunit b [K03661]
  ATP6AP1 (106495921): ATPase H+ transporting accessory protein 1 [K03662]
  ST3GAL6 (106490642): ST3 beta-galactoside alpha-2,3-sialyltransferase 6 [K03792; EC 2.4.3.6]
  NDUFS6 (106492882): NADH:ubiquinone oxidoreductase subunit S6 [K03939]
  NDUFV3 (106483635): NADH:ubiquinone oxidoreductase subunit V3 [K03944]
  NDUFA2 (106494297): NADH:ubiquinone oxidoreductase subunit A2 [K03946]
  NDUFA4 (106483525): NDUFA4, mitochondrial complex associated [K03948]
  NDUFA5 (106495896): NADH:ubiquinone oxidoreductase subunit A5 [K03949]
  NDUFA6 (106488399): NADH:ubiquinone oxidoreductase subunit A6 [K03950]
  NDUFA8 (106495988): NADH:ubiquinone oxidoreductase subunit A8 [K03952]
  NDUFA9 (106489569): NADH:ubiquinone oxidoreductase subunit A9 [K03953]
  NDUFA10 (106494598): NADH:ubiquinone oxidoreductase subunit A10 [K03954]
  NDUFB1 (106482932): NADH:ubiquinone oxidoreductase subunit B1 [K03957]
  NDUFB3 (106492381): NADH:ubiquinone oxidoreductase subunit B3 [K03959]
  NDUFB5 (106482238): NADH:ubiquinone oxidoreductase subunit B5 [K03961]
  NDUFB8 (106497828): NADH:ubiquinone oxidoreductase subunit B8 [K03964]
  NDUFB9 (106496233): NADH:ubiquinone oxidoreductase subunit B9 [K03965]
  NDUFB10 (106493825): NADH:ubiquinone oxidoreductase subunit B10 [K03966]
  PIGK (106499444): phosphatidylinositol glycan anchor biosynthesis class K [K05290]
  PIGS (106484321): phosphatidylinositol glycan anchor biosynthesis class S [K05291]
  PIGT (106493374): phosphatidylinositol glycan anchor biosynthesis class T [K05292]
  PIGU (106499914): phosphatidylinositol glycan anchor biosynthesis class U [K05293]
  106483447: cytochrome c [K08738]
  B4GALNT3 (106488281): beta-1,4-N-acetyl-galactosaminyltransferase 3 [K09656; EC 2.4.1.244]
  B4GALNT4 (106489126): beta-1,4-N-acetyl-galactosaminyltransferase 4 [K09657; EC 2.4.1.244]
  CHST8 (106483345): carbohydrate sulfotransferase 8 [K09672; EC 2.8.2.-]
  106482731: carbohydrate sulfotransferase 9-like [K09673; EC 2.8.2.-]
  CHST9 (106482892): carbohydrate sulfotransferase 9 [K09673; EC 2.8.2.-]
  106498187: carbohydrate sulfotransferase 8-like [K09673; EC 2.8.2.-]
  CHST10 (106494057): carbohydrate sulfotransferase 10 [K09674; EC 2.8.2.-]
  106490039: fatty acid desaturase 1-like [K10224; EC 1.14.19.44]
  106490040: fatty acid desaturase 1-like [K10224; EC 1.14.19.44]
  FADS1 (106490045): fatty acid desaturase 1 [K10224; EC 1.14.19.44]
  NDUFA12 (106488860): NADH:ubiquinone oxidoreductase subunit A12 [K11352]
  PDHX (106498128): pyruvate dehydrogenase complex component X [K13997]
  106497489: 6-phosphofructo-2-kinase/fructose-2,6-bisphosphatase [K19028; EC 2.7.1.105, 3.1.3.46]
  PFKFB2 (106490988): 6-phosphofructo-2-kinase/fructose-2,6-biphosphatase 2 [K19029; EC 2.7.1.105, 3.1.3.46]
  106485965: 6-phosphofructo-2-kinase/fructose-2,6-bisphosphatase 4 [K19030; EC 2.7.1.105, 3.1.3.46]

This pathway is Metabolic pathways - Apteryx mantelli mantelli (North Island brown kiwi).
KEGG pathway aam01100

[Modules complete in this genome]
  Steroid hormone biosynthesis, cholesterol => pregnenolone => progesterone (M00107)
  C19/C18-Steroid hormone biosynthesis, pregnenolone => androstenedione => estrone (M00110)
  Serine biosynthesis, glycerate-3P => serine (M00020)
  GABA (gamma-Aminobutyrate) shunt (M00027)
  Thyroid hormone biosynthesis, tyrosine => triiodothyronine/thyroxine (M00043)
  C10-C20 isoprenoid biosynthesis, non-plant eukaryotes (M00367)
  Urea cycle (M00029)
  Methionine degradation (M00035)
  Ubiquinone biosynthesis, eukaryotes, 4-hydroxybenzoate + polyprenyl-PP => ubiquinone (M00128)
  Ascorbate biosynthesis, animals, glucose-1P => ascorbate (M00129)
  Pyrimidine degradation, uracil => beta-alanine, thymine => 3-aminoisobutanoate (M00046)
  Adenine ribonucleotide biosynthesis, IMP => ADP,ATP (M00049)
  Guanine ribonucleotide biosynthesis, IMP => GDP,GTP (M00050)
  Pyrimidine ribonucleotide biosynthesis, UMP => UDP/UTP,CDP/CTP (M00052)
  Inositol phosphate metabolism, PI=> PIP2 => Ins(1,4,5)P3 => Ins(1,3,4,5)P4 (M00130)
  Inositol phosphate metabolism, Ins(1,3,4)P3 => phytate (M00132)
  Polyamine biosynthesis, arginine => ornithine => putrescine (M00134)
  Deoxyribonucleotide biosynthesis, ADP/GDP/CDP/UDP => dATP/dGTP/dCTP/dUTP (M00053)
  beta-Oxidation, acyl-CoA synthesis (M00086)
  GABA biosynthesis, eukaryotes, putrescine => GABA (M00135)
  GPI-anchor biosynthesis, core oligosaccharide (M00065)
  Lactosylceramide biosynthesis (M00066)
  C1-unit interconversion, eukaryotes (M00141)
  Glycosaminoglycan biosynthesis, chondroitin sulfate backbone (M00058)
  Glycosaminoglycan biosynthesis, heparan sulfate backbone (M00059)
  Cysteine biosynthesis, homocysteine + serine => cysteine (M00338)
  Melatonin biosynthesis, animals, tryptophan => serotonin => melatonin (M00037)
  Tryptophan metabolism, tryptophan => kynurenine => 2-aminomuconate (M00038)
  Tyrosine degradation, tyrosine => homogentisate (M00044)
  Histidine degradation, histidine => N-formiminoglutamate => glutamate (M00045)
  Creatine pathway (M00047)
  Citrate cycle, first carbon oxidation, oxaloacetate => 2-oxoglutarate (M00010)
  Glycolysis, core module involving three-carbon compounds (M00002)
  Gluconeogenesis, oxaloacetate => fructose-6P (M00003)
  Pentose phosphate pathway (Pentose phosphate cycle) (M00004)
  PRPP biosynthesis, ribose-5P => PRPP (M00005)
  Pentose phosphate pathway, oxidative phase, glucose-6P => ribulose-5P (M00006)
  Glycolysis (Embden-Meyerhof pathway), glucose => pyruvate (M00001)
  Glutathione biosynthesis, glutamate => glutathione (M00118)
  Fatty acid elongation in endoplasmic reticulum (M00415)
  Pentose phosphate pathway, non-oxidative phase, fructose-6P => ribose-5P (M00007)
  Glucuronate pathway (uronate pathway) (M00014)
  Proline biosynthesis, glutamate => proline (M00015)
  Acylglycerol degradation (M00098)
  Sphingosine biosynthesis (M00099)
  Propanoyl-CoA metabolism, propanoyl-CoA => succinyl-CoA (M00741)
  UDP-Glc biosynthesis, Glc => UDP-Glc (M00549)
  Glycine cleavage system (M00621)
  Galactose degradation, Leloir pathway, galactose => alpha-D-glucose-1P (M00632)
  UDP-Gal biosynthesis, Gal => UDP-Gal (M00554)
  Sulfoglycolipids biosynthesis, ceramide/1-alkyl-2-acylglycerol => sulfatide/seminolipid (M00067)
  Glycosphingolipid biosynthesis, globo-series, LacCer => Gb4Cer (M00068)
  Glycosphingolipid biosynthesis, ganglio series, LacCer => GT3 (M00069)
  Glycosphingolipid biosynthesis, lacto-series, LacCer => Lc4Cer (M00070)
  Glycosphingolipid biosynthesis, neolacto-series, LacCer => nLc4Cer (M00071)
  N-glycosylation by oligosaccharyltransferase (M00072)
  N-glycan biosynthesis, complex type (M00075)
  Dermatan sulfate degradation (M00076)
  Chondroitin sulfate degradation (M00077)
  Heparan sulfate degradation (M00078)
  Keratan sulfate degradation (M00079)
  Fatty acid biosynthesis, initiation (M00082)
  Fatty acid biosynthesis, elongation (M00083)
  Fatty acid elongation in mitochondria (M00085)
  beta-Oxidation (M00087)
  Triacylglycerol biosynthesis (M00089)
  Phosphatidylcholine (PC) biosynthesis, choline => PC (M00090)
  Phosphatidylcholine (PC) biosynthesis, PE => PC (M00091)
  Phosphatidylethanolamine (PE) biosynthesis, ethanolamine => PE (M00092)
  Ceramide biosynthesis (M00094)
  Heme biosynthesis, animals and fungi, glycine => heme (M00868)
  Tetrahydrobiopterin biosynthesis, GTP => BH4 (M00842)
  Arginine biosynthesis, ornithine => arginine (M00844)
  Glycogen degradation, glycogen => glucose-6P (M00855)
  Glycogen biosynthesis, glucose-1P => glycogen/starch (M00854)
  UDP-GlcNAc biosynthesis, eukaryotes, Fru-6P => UDP-GlcNAc (M00892)
  Proline degradation, proline => glutamate (M00970)
  Proline metabolism (M00972)
  Guanine ribonucleotide degradation, GMP => Urate (M00959)
  CMP-Neu5Ac/Neu5Gc biosynthesis, animals, UDP-GlcNAc => CMP-Neu5Ac => CMP-Neu5Gc (M00955)
  Adenine ribonucleotide degradation, AMP => Urate (M00958)
  GDP-L-Fuc biosynthesis, GDP-Man => GDP-L-Fuc (M01016)
  GPI-anchor remodeling (M00983)
  GDP-Man biosynthesis, Man => GDP-Man (M01015)
  GDP-L-Fuc biosynthesis, L-Fuc => GDP-L-Fuc (M01001)
  GDP-Man biosynthesis, Fru-6P => GDP-Man (M01000)
  C19-Steroid hormone biosynthesis, pregnenolone => testosterone => dihydrotestosterone (M00976)
